One subsystem of AGORA2 Staphylococcus epidermidis FRI909, a genome-scale metabolic model of Staphylococcus epidermidis FRI909, version 2.01: 7 reactions and 14 genes.

1. 2-Hydroxy-3-oxoadipate glyoxylate-lyase (carboxylating)
   2-Hydroxy-3-oxoadipate + Carbon dioxide <-> 2-Oxoglutarate + glyoxylate + proton  (cytosol)
   Genes: GSEF_RS04525

2. glu-L[c]:ferredoxin oxidoreductase (transaminating), EC 1.4.7.1
   Oxidized ferredoxin + 2 L-glutamate <-> 2-Oxoglutarate + Reduced ferredoxin + L-glutamine  (cytosol)
   Genes: 764544.3.1575_5.peg

3. Glyoxylate Oxidase
   glyoxylate + Water + Nicotinamide adenine dinucleotide -> 2 proton + Nicotinamide adenine dinucleotide - reduced + oxalate(2-)  (cytosol)
   Genes: WP_002458566.1 or WP_002458206.1 or GSEF_RS01435 or WP_002458202.1 or WP_002458718.1 or GSEF_RS00240

4. Glycolate dehydrogenase (NAD), EC 1.1.1.26
   glyoxylate + proton + Nicotinamide adenine dinucleotide - reduced -> glycolate + Nicotinamide adenine dinucleotide  (cytosol)
   Genes: ((GSEF_RS10565 or GSEF_RS04865) and (GSEF_RS10565 or GSEF_RS04865)) or (GSEF_RS04865 or GSEF_RS10565)

5. Glycolate Dehydrogenase (NADP), EC 1.1.1.79
   glyoxylate + proton + Nicotinamide adenine dinucleotide phosphate - reduced -> glycolate + Nicotinamide adenine dinucleotide phosphate  (cytosol)
   Genes: (GSEF_RS10565 or GSEF_RS04865) and (GSEF_RS10565 or GSEF_RS04865)

6. Formate Dehydrogenase, EC 1.2.1.2
   Formate + Nicotinamide adenine dinucleotide -> Carbon dioxide + Nicotinamide adenine dinucleotide - reduced  (cytosol)
   Genes: GSEF_RS04840 or GSEF_RS04985

7. Phosphoglycolate Phosphatase, EC 3.1.3.18
   2-phosphonatoglycolate(3-) + Water -> glycolate + hydrogenphosphate  (cytosol)
   Genes: GSEF_RS02175 or GSEF_RS10270

Genes: GSEF_RS04525, GSEF_RS04840, GSEF_RS04985, 764544.3.1575_5.peg, WP_002458566.1, WP_002458206.1, GSEF_RS01435, WP_002458202.1, WP_002458718.1, GSEF_RS00240, GSEF_RS10565, GSEF_RS04865, GSEF_RS02175, GSEF_RS10270

Subsystem: Glyoxylate and dicarboxylate metabolism